One subsystem of . (ModelSEED/MicrobiomeNotebooks), a genome-scale metabolic model of Bacteroides sp. D2: 9 reactions and 10 genes.
The model file names no subsystems; reactions are grouped by the subsystem or pathway that their identifiers have in BiGG, VMH, KEGG or MetaCyc, so a group may be only a fragment of its pathway.

- ATP + Pyruvate + H2CO3 ⇌ ADP + Phosphate + Oxaloacetate + H+ in the cytosol. Pyruvate:carbon-dioxide ligase (ADP-forming) (EC 6.4.1.1), encoded by KJGNCK_05930.
- NAD + L-Malate ⇌ NADH + Oxaloacetate + H+ in the cytosol. (S)-malate:NAD+ oxidoreductase (EC 1.1.1.299, 1.1.1.37), encoded by KJGNCK_08855 or KJGNCK_09885.
- H2O + Acetyl-CoA + Oxaloacetate → CoA + H+ + Citrate in the cytosol. acetyl-CoA:oxaloacetate C-acetyltransferase (thioester-hydrolysing) (EC 2.3.3.1, 2.3.3.16, 2.3.3.3), encoded by KJGNCK_26490.
- Citrate ⇌ H2O + cis-Aconitate in the cytosol. citrate hydro-lyase (cis-aconitate-forming) (EC 4.2.1.3, 4.2.1.4), encoded by KJGNCK_26500.
- Isocitrate ⇌ H2O + cis-Aconitate in the cytosol. isocitrate hydro-lyase (cis-aconitate-forming) (EC 4.2.1.3), encoded by KJGNCK_26500.
- ATP + CoA + Succinate ⇌ ADP + Phosphate + Succinyl-CoA in the cytosol. Succinate:CoA ligase (ADP-forming) (EC 6.2.1.5), encoded by (KJGNCK_19600 or KJGNCK_19610) and KJGNCK_19595.
- L-Malate ⇌ H2O + Fumarate in the cytosol. (S)-malate hydro-lyase (fumarate-forming) (EC 4.2.1.2), encoded by KJGNCK_00520.
- NADP + Isocitrate ⇌ NADPH + H+ + Oxalosuccinate in the cytosol. Isocitrate:NADP+ oxidoreductase (decarboxylating) (EC 1.1.1.42), encoded by KJGNCK_26495.
- H+ + Oxalosuccinate → CO2 + 2-Oxoglutarate in the cytosol. oxalosuccinate carboxy-lyase (2-oxoglutarate-forming) (EC 1.1.1.42, 4.1.1.-), encoded by KJGNCK_26495.

Genes: KJGNCK_26495, KJGNCK_05930, KJGNCK_08855, KJGNCK_09885, KJGNCK_19600, KJGNCK_19610, KJGNCK_19595, KJGNCK_00520, KJGNCK_26500, KJGNCK_26490

Subsystem: Citrate cycle (TCA cycle)